148942.549 (emmamglass/PATHGENN): Fatty Acid Degradation
Organism: Streptococcus equi subsp. equi
3 reactions and 6 genes.
The model file names no subsystems; reactions are grouped by the subsystem or pathway that their identifiers have in BiGG, VMH, KEGG or MetaCyc, so a group may be only a fragment of its pathway.
Identifiers like dex:HWD60_13890 are KEGG genes, often of other species, which seem to stand in for this genome's matching genes.

1. Probable Enoyl-Coa Hydratase/Isomerase, EC 4.2.1.-, 4.2.1.17, 4.2.1.55
   Crotonyl-CoA + H2O <-> (S)-3-Hydroxybutyryl-CoA  (cytosol)
   Genes: dex:HWD60_13890

2. primary_alcohol:NAD+ oxidoreductase, EC 1.1.1.1, 1.1.1.71
   1-Alcohol + NAD <-> NADH + H+ + RCHO  (cytosol)
   Genes: sez:Sez_0046 or sez:Sez_0043 or std:SPPN_10495

3. Acetyl-Coa C-Acyltransferase, Putative / 3-Ketoacyl-Coa Thiolase, Putative, EC 2.3.1.9
   2 Acetyl-CoA <-> CoA + Acetoacetyl-CoA  (cytosol)
   Genes: seu:SEQ_1580 or seq:SZO_05190

Genes: dex:HWD60_13890, sez:Sez_0046, sez:Sez_0043, std:SPPN_10495, seu:SEQ_1580, seq:SZO_05190